# Fatty acid metabolism - Chenopodium quinoa (quinoa)
KEGG pathway cqi01212
Organism: Chenopodium quinoa (quinoa) (Eukaryotes > Plants > Eudicots > Goosefoot family)
Genes are placed on KEGG's reference pathway by orthology. The organism may not use every step.
Only part of this genome's gene assignments is listed here.
Class: Pathway map

[beta-Oxidation (module M00087, complete in this genome)]
Step 1: Palmitoyl-CoA => trans-Hexadec-2-enoyl-CoA. Palmitoyl-CoA + FAD <=> trans-Hexadec-2-enoyl-CoA + FADH2 (R01279, EC 1.3.3.6). Catalysed by acyl-CoA oxidase: 110682188, 110689989, 110710870, 110718230, 110722825, 110732363, 110733915.
Step 2: trans-Hexadec-2-enoyl-CoA <=> (S)-3-Hydroxyhexadecanoyl-CoA. (S)-3-Hydroxyhexadecanoyl-CoA <=> trans-Hexadec-2-enoyl-CoA + H2O (R04738, EC 4.2.1.17). Catalysed by enoyl-CoA hydratase: 110697293, 110738220; enoyl-CoA hydratase/3-hydroxyacyl-CoA dehydrogenase: 110690998, 110707751.
Step 3: (S)-3-Hydroxyhexadecanoyl-CoA <=> 3-Oxopalmitoyl-CoA. (S)-3-Hydroxyhexadecanoyl-CoA + NAD+ <=> 3-Oxopalmitoyl-CoA + NADH + H+ (R04737, EC 1.1.1.211, 1.1.1.35). Catalysed by enoyl-CoA hydratase/3-hydroxyacyl-CoA dehydrogenase: 110690998, 110707751.
Step 4: 3-Oxopalmitoyl-CoA <=> Tetradecanoyl-CoA + Acetyl-CoA. Reaction R03991.
Step 5: Tetradecanoyl-CoA => trans-Tetradec-2-enoyl-CoA. Tetradecanoyl-CoA + FAD <=> trans-Tetradec-2-enoyl-CoA + FADH2 (R03990, EC 1.3.3.6). Catalysed by acyl-CoA oxidase: 110682188, 110689989, 110710870, 110718230, 110722825, 110732363, 110733915.
Step 6: trans-Tetradec-2-enoyl-CoA <=> (S)-3-Hydroxytetradecanoyl-CoA. (S)-3-Hydroxytetradecanoyl-CoA <=> trans-Tetradec-2-enoyl-CoA + H2O (R04740, EC 4.2.1.17). Catalysed by enoyl-CoA hydratase: 110697293, 110738220; enoyl-CoA hydratase/3-hydroxyacyl-CoA dehydrogenase: 110690998, 110707751.
Step 7: (S)-3-Hydroxytetradecanoyl-CoA <=> 3-Oxotetradecanoyl-CoA. (S)-3-Hydroxytetradecanoyl-CoA + NAD+ <=> 3-Oxotetradecanoyl-CoA + NADH (R04739, EC 1.1.1.211, 1.1.1.35). Catalysed by enoyl-CoA hydratase/3-hydroxyacyl-CoA dehydrogenase: 110690998, 110707751.
Step 8: 3-Oxotetradecanoyl-CoA <=> Lauroyl-CoA + Acetyl-CoA. Reaction R03858.
Step 9: Lauroyl-CoA => 2-trans-Dodecenoyl-CoA. Lauroyl-CoA + FAD <=> 2-trans-Dodecenoyl-CoA + FADH2 (R03857, EC 1.3.3.6). Catalysed by acyl-CoA oxidase: 110682188, 110689989, 110710870, 110718230, 110722825, 110732363, 110733915.
Step 10: 2-trans-Dodecenoyl-CoA <=> (S)-3-Hydroxydodecanoyl-CoA. (S)-3-Hydroxydodecanoyl-CoA <=> 2-trans-Dodecenoyl-CoA + H2O (R04170, EC 4.2.1.17). Catalysed by enoyl-CoA hydratase: 110697293, 110738220; enoyl-CoA hydratase/3-hydroxyacyl-CoA dehydrogenase: 110690998, 110707751.
Step 11: (S)-3-Hydroxydodecanoyl-CoA <=> 3-Oxododecanoyl-CoA. (S)-3-Hydroxydodecanoyl-CoA + NAD+ <=> 3-Oxododecanoyl-CoA + NADH + H+ (R04741, EC 1.1.1.211, 1.1.1.35). Catalysed by enoyl-CoA hydratase/3-hydroxyacyl-CoA dehydrogenase: 110690998, 110707751.
Step 12: 3-Oxododecanoyl-CoA <=> Decanoyl-CoA + Acetyl-CoA. Reaction R04742.
Step 13: Decanoyl-CoA => trans-Dec-2-enoyl-CoA. Decanoyl-CoA + FAD <=> trans-Dec-2-enoyl-CoA + FADH2 (R04754, EC 1.3.3.6). Catalysed by acyl-CoA oxidase: 110682188, 110689989, 110710870, 110718230, 110722825, 110732363, 110733915.
Step 14: trans-Dec-2-enoyl-CoA <=> (S)-Hydroxydecanoyl-CoA. (S)-Hydroxydecanoyl-CoA <=> trans-Dec-2-enoyl-CoA + H2O (R04744, EC 4.2.1.17). Catalysed by enoyl-CoA hydratase: 110697293, 110738220; enoyl-CoA hydratase/3-hydroxyacyl-CoA dehydrogenase: 110690998, 110707751.
Step 15: (S)-Hydroxydecanoyl-CoA <=> 3-Oxodecanoyl-CoA. (S)-Hydroxydecanoyl-CoA + NAD+ <=> 3-Oxodecanoyl-CoA + NADH + H+ (R04743, EC 1.1.1.211, 1.1.1.35). Catalysed by enoyl-CoA hydratase/3-hydroxyacyl-CoA dehydrogenase: 110690998, 110707751.
Step 16: 3-Oxodecanoyl-CoA <=> Octanoyl-CoA + Acetyl-CoA. Reaction R03778.
Step 17: Octanoyl-CoA => trans-Oct-2-enoyl-CoA. Octanoyl-CoA + FAD <=> trans-Oct-2-enoyl-CoA + FADH2 (R03777, EC 1.3.3.6). Catalysed by acyl-CoA oxidase: 110682188, 110689989, 110710870, 110718230, 110722825, 110732363, 110733915.
Step 18: trans-Oct-2-enoyl-CoA <=> (S)-3-Hydroxyoctanoyl-CoA. (S)-3-Hydroxyoctanoyl-CoA <=> trans-Oct-2-enoyl-CoA + H2O (R04746, EC 4.2.1.17). Catalysed by enoyl-CoA hydratase: 110697293, 110738220; enoyl-CoA hydratase/3-hydroxyacyl-CoA dehydrogenase: 110690998, 110707751.
Step 19: (S)-3-Hydroxyoctanoyl-CoA <=> 3-Oxooctanoyl-CoA. (S)-3-Hydroxyoctanoyl-CoA + NAD+ <=> 3-Oxooctanoyl-CoA + NADH + H+ (R04745, EC 1.1.1.211, 1.1.1.35). Catalysed by enoyl-CoA hydratase/3-hydroxyacyl-CoA dehydrogenase: 110690998, 110707751.
Step 20: 3-Oxooctanoyl-CoA <=> Hexanoyl-CoA + Acetyl-CoA. Reaction R04747.
Step 21: Hexanoyl-CoA => trans-Hex-2-enoyl-CoA. Hexanoyl-CoA + FAD <=> trans-Hex-2-enoyl-CoA + FADH2 (R04751, EC 1.3.3.6). Catalysed by acyl-CoA oxidase: 110682188, 110689989, 110710870, 110718230, 110722825, 110732363, 110733915.
Step 22: trans-Hex-2-enoyl-CoA <=> (S)-Hydroxyhexanoyl-CoA. (S)-Hydroxyhexanoyl-CoA <=> trans-Hex-2-enoyl-CoA + H2O (R04749, EC 4.2.1.17). Catalysed by enoyl-CoA hydratase: 110697293, 110738220; enoyl-CoA hydratase/3-hydroxyacyl-CoA dehydrogenase: 110690998, 110707751.
Step 23: (S)-Hydroxyhexanoyl-CoA <=> 3-Oxohexanoyl-CoA. (S)-Hydroxyhexanoyl-CoA + NAD+ <=> 3-Oxohexanoyl-CoA + NADH + H+ (R04748, EC 1.1.1.211, 1.1.1.35). Catalysed by enoyl-CoA hydratase/3-hydroxyacyl-CoA dehydrogenase: 110690998, 110707751.
Step 24: 3-Oxohexanoyl-CoA <=> Butanoyl-CoA + Acetyl-CoA. Acetyl-CoA + Butanoyl-CoA <=> CoA + 3-Oxohexanoyl-CoA (R01177, EC 2.3.1.9). Catalysed by acetyl-CoA C-acetyltransferase: 110707017, 110712141, 110730839, 110735521.
Step 25: Butanoyl-CoA <=> Crotonoyl-CoA. Butanoyl-CoA + FAD <=> FADH2 + Crotonoyl-CoA (R01175, EC 1.3.3.6). Catalysed by acyl-CoA oxidase: 110682188, 110689989, 110710870, 110718230, 110722825, 110732363, 110733915.
Step 26: Crotonoyl-CoA <=> (S)-3-Hydroxybutanoyl-CoA. (S)-3-Hydroxybutanoyl-CoA <=> Crotonoyl-CoA + H2O (R03026, EC 4.2.1.17). Catalysed by enoyl-CoA hydratase: 110697293, 110738220; enoyl-CoA hydratase/3-hydroxyacyl-CoA dehydrogenase: 110690998, 110707751.
Step 27: (S)-3-Hydroxybutanoyl-CoA <=> Acetoacetyl-CoA. (S)-3-Hydroxybutanoyl-CoA + NAD+ <=> Acetoacetyl-CoA + NADH + H+ (R01975, EC 1.1.1.35). Catalysed by enoyl-CoA hydratase/3-hydroxyacyl-CoA dehydrogenase: 110690998, 110707751.
Step 28: Acetoacetyl-CoA <=> Acetyl-CoA. 2 Acetyl-CoA <=> CoA + Acetoacetyl-CoA (R00238, EC 2.3.1.9). Catalysed by acetyl-CoA C-acetyltransferase: 110707017, 110712141, 110730839, 110735521.

[Fatty acid biosynthesis, elongation (module M00083, complete in this genome)]
Step 1: Acetyl-[acyl-carrier protein] + Malonyl-[acyl-carrier protein] => Acetoacetyl-[acp]. Acetyl-[acyl-carrier protein] + Malonyl-[acyl-carrier protein] <=> Acetoacetyl-[acp] + CO2 + Acyl-carrier protein (R04355, EC 2.3.1.179). Catalysed by 3-oxoacyl-[acyl-carrier-protein] synthase II: 110691882, 110701938, 110721806.
Step 2: Acetoacetyl-[acp] => (3R)-3-Hydroxybutanoyl-[acyl-carrier protein]. (3R)-3-Hydroxybutanoyl-[acyl-carrier protein] + NADP+ <=> Acetoacetyl-[acp] + NADPH + H+ (R04533, EC 1.1.1.100). Catalysed by 3-oxoacyl-[acyl-carrier protein] reductase: 110702855, 110707435, 110712365.
Step 3: (3R)-3-Hydroxybutanoyl-[acyl-carrier protein] => But-2-enoyl-[acyl-carrier protein]. Reaction R04428.
Step 4: But-2-enoyl-[acyl-carrier protein] => Butyryl-[acp]. Reaction R04429 or R04430.
Step 5: Butyryl-[acp] + Malonyl-[acyl-carrier protein] => 3-Oxohexanoyl-[acp]. Butyryl-[acp] + Malonyl-[acyl-carrier protein] <=> 3-Oxohexanoyl-[acp] + CO2 + Acyl-carrier protein (R04952, EC 2.3.1.179). Catalysed by 3-oxoacyl-[acyl-carrier-protein] synthase II: 110691882, 110701938, 110721806.
Step 6: 3-Oxohexanoyl-[acp] => (3R)-3-Hydroxyhexanoyl-[acyl-carrier protein]. (3R)-3-Hydroxyhexanoyl-[acyl-carrier protein] + NADP+ <=> 3-Oxohexanoyl-[acp] + NADPH + H+ (R04953, EC 1.1.1.100). Catalysed by 3-oxoacyl-[acyl-carrier protein] reductase: 110702855, 110707435, 110712365.
Step 7: (3R)-3-Hydroxyhexanoyl-[acyl-carrier protein] => trans-Hex-2-enoyl-[acp]. Reaction R04954.
Step 8: trans-Hex-2-enoyl-[acp] => Hexanoyl-[acp]. Reaction R04955 or R04956.
Step 9: Hexanoyl-[acp] + Malonyl-[acyl-carrier protein] => 3-Oxooctanoyl-[acp]. Hexanoyl-[acp] + Malonyl-[acyl-carrier protein] <=> 3-Oxooctanoyl-[acp] + CO2 + Acyl-carrier protein (R04957, EC 2.3.1.179). Catalysed by 3-oxoacyl-[acyl-carrier-protein] synthase II: 110691882, 110701938, 110721806.
Step 10: 3-Oxooctanoyl-[acp] => (3R)-3-Hydroxyoctanoyl-[acyl-carrier protein]. (3R)-3-Hydroxyoctanoyl-[acyl-carrier protein] + NADP+ <=> 3-Oxooctanoyl-[acp] + NADPH + H+ (R04536, EC 1.1.1.100). Catalysed by 3-oxoacyl-[acyl-carrier protein] reductase: 110702855, 110707435, 110712365.
Step 11: (3R)-3-Hydroxyoctanoyl-[acyl-carrier protein] => trans-Oct-2-enoyl-[acp]. Reaction R04537.
Step 12: trans-Oct-2-enoyl-[acp] => Octanoyl-[acp]. Reaction R04958 or R04959.
Step 13: Octanoyl-[acp] + Malonyl-[acyl-carrier protein] => 3-Oxodecanoyl-[acp]. Octanoyl-[acp] + Malonyl-[acyl-carrier protein] <=> 3-Oxodecanoyl-[acp] + CO2 + Acyl-carrier protein (R04960, EC 2.3.1.179). Catalysed by 3-oxoacyl-[acyl-carrier-protein] synthase II: 110691882, 110701938, 110721806.
Step 14: 3-Oxodecanoyl-[acp] => (3R)-3-Hydroxydecanoyl-[acyl-carrier protein]. (3R)-3-Hydroxydecanoyl-[acyl-carrier protein] + NADP+ <=> 3-Oxodecanoyl-[acp] + NADPH (R04534, EC 1.1.1.100). Catalysed by 3-oxoacyl-[acyl-carrier protein] reductase: 110702855, 110707435, 110712365.
Step 15: (3R)-3-Hydroxydecanoyl-[acyl-carrier protein] => trans-Dec-2-enoyl-[acp]. Reaction R04535.
Step 16: trans-Dec-2-enoyl-[acp] => Decanoyl-[acp]. Reaction R04961 or R04962.
Step 17: Decanoyl-[acp] + Malonyl-[acyl-carrier protein] => 3-Oxododecanoyl-[acp]. Decanoyl-[acp] + Malonyl-[acyl-carrier protein] <=> 3-Oxododecanoyl-[acp] + CO2 + Acyl-carrier protein (R04963, EC 2.3.1.179). Catalysed by 3-oxoacyl-[acyl-carrier-protein] synthase II: 110691882, 110701938, 110721806.
Step 18: 3-Oxododecanoyl-[acp] => (3R)-3-Hydroxydodecanoyl-[acyl-carrier protein]. (3R)-3-Hydroxydodecanoyl-[acyl-carrier protein] + NADP+ <=> 3-Oxododecanoyl-[acp] + NADPH + H+ (R04964, EC 1.1.1.100). Catalysed by 3-oxoacyl-[acyl-carrier protein] reductase: 110702855, 110707435, 110712365.
Step 19: (3R)-3-Hydroxydodecanoyl-[acyl-carrier protein] => trans-Dodec-2-enoyl-[acp]. Reaction R04965.
Step 20: trans-Dodec-2-enoyl-[acp] => Dodecanoyl-[acyl-carrier protein]. Reaction R04724 or R04725.
Step 21: Dodecanoyl-[acyl-carrier protein] + Malonyl-[acyl-carrier protein] => 3-Oxotetradecanoyl-[acp]. Dodecanoyl-[acyl-carrier protein] + Malonyl-[acyl-carrier protein] <=> 3-Oxotetradecanoyl-[acp] + CO2 + Acyl-carrier protein (R04726, EC 2.3.1.179). Catalysed by 3-oxoacyl-[acyl-carrier-protein] synthase II: 110691882, 110701938, 110721806.
Step 22: 3-Oxotetradecanoyl-[acp] => (3R)-3-Hydroxytetradecanoyl-[acyl-carrier protein]. (3R)-3-Hydroxytetradecanoyl-[acyl-carrier protein] + NADP+ <=> 3-Oxotetradecanoyl-[acp] + NADPH + H+ (R04566, EC 1.1.1.100). Catalysed by 3-oxoacyl-[acyl-carrier protein] reductase: 110702855, 110707435, 110712365.
Step 23: (3R)-3-Hydroxytetradecanoyl-[acyl-carrier protein] => trans-Tetradec-2-enoyl-[acp]. Reaction R04568.
Step 24: trans-Tetradec-2-enoyl-[acp] => Tetradecanoyl-[acp]. Reaction R04966 or R04967.
Step 25: Tetradecanoyl-[acp] + Malonyl-[acyl-carrier protein] => 3-Oxohexadecanoyl-[acp]. Tetradecanoyl-[acp] + Malonyl-[acyl-carrier protein] <=> 3-Oxohexadecanoyl-[acp] + CO2 + Acyl-carrier protein (R04968, EC 2.3.1.179). Catalysed by 3-oxoacyl-[acyl-carrier-protein] synthase II: 110691882, 110701938, 110721806.
Step 26: 3-Oxohexadecanoyl-[acp] => (3R)-3-Hydroxypalmitoyl-[acyl-carrier protein]. (3R)-3-Hydroxypalmitoyl-[acyl-carrier protein] + NADP+ <=> 3-Oxohexadecanoyl-[acp] + NADPH + H+ (R04543, EC 1.1.1.100). Catalysed by 3-oxoacyl-[acyl-carrier protein] reductase: 110702855, 110707435, 110712365.
Step 27: (3R)-3-Hydroxypalmitoyl-[acyl-carrier protein] => trans-Hexadec-2-enoyl-[acp]. Reaction R04544.
Step 28: trans-Hexadec-2-enoyl-[acp] => Hexadecanoyl-[acp]. Reaction R04969 or R04970.

[Fatty acid biosynthesis, initiation (module M00082, partly present)]
Step 1: Acetyl-CoA => Malonyl-CoA. ATP + Acetyl-CoA + HCO3- <=> ADP + Orthophosphate + Malonyl-CoA (R00742, EC 6.4.1.2). Catalysed by acetyl-CoA carboxylase, biotin carboxylase subunit: 110696754; acetyl-CoA carboxylase carboxyl transferase subunit alpha: 110684911, 110722432; acetyl-CoA carboxylase carboxyl transferase subunit beta: accD (32958952); acetyl-CoA carboxylase biotin carboxyl carrier protein: 110706559, 110734348.
Step 2: Malonyl-CoA => Malonyl-[acyl-carrier protein]. Reaction R01626.
Step 3: From the substrate of step 1: Acetyl-CoA => Acetyl-[acyl-carrier protein]. Reaction R01624.
Step 4: Acetyl-[acyl-carrier protein] + Malonyl-[acyl-carrier protein] => Acetoacetyl-[acp]. Reaction R04355 (110691882, 110701938, 110721806), as in step 1 of module M00083.
  Alternative to steps 3-4: Acetyl-CoA + Malonyl-[acyl-carrier protein] => Acetoacetyl-[acp]. Acetyl-CoA + Malonyl-[acyl-carrier protein] <=> Acetoacetyl-[acp] + CoA + CO2 (R10707, EC 2.3.1.180). Catalysed by 3-oxoacyl-[acyl-carrier-protein] synthase III: 110704616.

[Further reactions]
  (6Z,9Z,12Z,15Z,18Z,21Z)-Tetracosahexaenoyl-CoA => (2E,6Z,9Z,12Z,15Z,18Z,21Z)-Tetracosaheptaenoyl-CoA. (6Z,9Z,12Z,15Z,18Z,21Z)-Tetracosahexaenoyl-CoA + Oxygen <=> (2E,6Z,9Z,12Z,15Z,18Z,21Z)-Tetracosaheptaenoyl-CoA + Hydrogen peroxide (R07934, EC 1.3.3.6). Catalysed by acyl-CoA oxidase: 110682188, 110689989, 110710870, 110718230, 110722825, 110732363, 110733915.
  (6Z,9Z,12Z,15Z,18Z)-Tetracosapentaenoyl-CoA => (2E,6Z,9Z,12Z,15Z,18Z)-Tetracosahexaenoyl-CoA. (6Z,9Z,12Z,15Z,18Z)-Tetracosapentaenoyl-CoA + Oxygen <=> (2E,6Z,9Z,12Z,15Z,18Z)-Tetracosahexaenoyl-CoA + Hydrogen peroxide (R07950, EC 1.3.3.6). Catalysed by acyl-CoA oxidase: 110682188, 110689989, 110710870, 110718230, 110722825, 110732363, 110733915.
  Hexadecanoic acid => Palmitoyl-CoA. ATP + Hexadecanoic acid + CoA <=> AMP + Palmitoyl-CoA + Diphosphate (R01280, EC 6.2.1.3). Catalysed by long-chain-fatty-acid---CoA ligase: 110708624, 110709784, 110719676, 110724630, 110730844, 110732999, 110736914.
  Hexadecanoyl-[acp] => Hexadecanoic acid. Hexadecanoyl-[acp] + H2O <=> Acyl-carrier protein + Hexadecanoic acid (R01706, EC 3.1.2.14). Catalysed by fatty acyl-ACP thioesterase B: 110739680.
  Hexadecanoyl-[acp] => 3-Oxostearoyl-[acp]. Hexadecanoyl-[acp] + Malonyl-[acyl-carrier protein] <=> 3-Oxostearoyl-[acp] + Acyl-carrier protein + CO2 (R07762, EC 2.3.1.179). Catalysed by 3-oxoacyl-[acyl-carrier-protein] synthase II: 110691882, 110701938, 110721806.
  3-Oxostearoyl-[acp] => (3R)-3-Hydroxyoctadecanoyl-[acyl-carrier protein]. 3-Oxostearoyl-[acp] + NADPH + H+ <=> (3R)-3-Hydroxyoctadecanoyl-[acyl-carrier protein] + NADP+ (R07763, EC 1.1.1.100). Catalysed by 3-oxoacyl-[acyl-carrier protein] reductase: 110702855, 110707435, 110712365.
  Palmitoyl-CoA => Hexadecanoic acid. Palmitoyl-CoA + H2O <=> CoA + Hexadecanoic acid (R01274, EC 3.1.2.22). Catalysed by palmitoyl-protein thioesterase: 110730341.
  3-Oxostearoyl-CoA => 3-Hydroxyoctadecanoyl-CoA. 3-Oxostearoyl-CoA + NADPH + H+ <=> 3-Hydroxyoctadecanoyl-CoA + NADP+ (R07759, EC 1.1.1.330). Catalysed by 17beta-estradiol 17-dehydrogenase / very-long-chain 3-oxoacyl-CoA reductase: 110710104, 110712414, 110712528.
  Malonate => Malonyl-CoA. ATP + Malonate + CoA <=> AMP + Diphosphate + Malonyl-CoA (R12300, EC 6.2.1.76, 6.2.1.-). Catalysed by malonyl-CoA/methylmalonyl-CoA synthetase: 110698807, 110703394.

[Modules complete in this genome]
  beta-Oxidation, acyl-CoA synthesis (M00086)
  Fatty acid biosynthesis, elongation (M00083)
  beta-Oxidation (M00087)
